filtered-Reactions.tbl (DriesClose/Validation-PaRMMoSaHN): tetracenomycin C biosynthesis
Organism: an organism or community that the file does not name
3 reactions and 1 gene.

1. malonyl-CoA carboxy-lyase (acetyl-CoA-forming), EC 4.1.1.9
   H+ + Malonyl-CoA -> CO2 + Acetyl-CoA  (cytosol)
   Genes: KDHFCO_09245

2. Methylmalonyl-CoA carboxy-lyase, EC 4.1.1.9
   Methylmalonyl-CoA -> CO2 + Propionyl-CoA  (cytosol)
   Genes: KDHFCO_09245

3. methylmalonyl-CoA carboxy-lyase, EC 4.1.1.9
   H+ + L-methylmalonyl-CoA -> CO2 + Propionyl-CoA  (cytosol)
   Genes: KDHFCO_09245